bsubtilis (hollowjellyfish0405/GEM-Analysis-gapseq-AlphaGEM-Zebrafish): 3,8-divinyl-chlorophyllide a biosynthesis III (aerobic, light independent)
Organism: an organism or community that the file does not name
7 reactions and 2 genes.

- 4 H+ + UroporphyrinogenIII → 4 CO2 + CoproporphyrinogenIII in the cytosol. Uroporphyrinogen-III carboxy-lyase (EC 4.1.1.37), encoded by sp_P32395_P32395.
- 2 H+ + O2 + CoproporphyrinogenIII → 2 H2O + 2 CO2 + ProtoporphyrinogenIX in the cytosol. Coproporphyrinogen:oxygen oxidoreductase(decarboxylating) (EC 1.3.3.3), no gene assigned.
- 3 O2 + 2 ProtoporphyrinogenIX → 6 H2O + 2 Protoporphyrin in the cytosol. Protoporphyrinogen-IX:oxygen oxidoreductase (EC 1.3.3.4), encoded by sp_P32397_P32397.
- 1.5 O2 + ProtoporphyrinogenIX → 3 H2O + Protoporphyrin in the cytosol. protoporphyrinogen oxidase (aerobic) (EC 1.3.3.4), encoded by sp_P32397_P32397.
- 3 Fumarate + ProtoporphyrinogenIX → 3 Succinate + Protoporphyrin in the cytosol. protoporphyrinogen oxidase (anaerobic) (EC 1.3.3.4), encoded by sp_P32397_P32397.
- 2 H+ + 2 O2 + CoproporphyrinogenIII → 2 CO2 + 2 H2O2 + ProtoporphyrinogenIX in the cytosol. coproporphyrinogen oxidase (EC 1.3.3.3), no gene assigned.
- 4 H+ + UroporphyrinogenI → 4 CO2 + CoproporphyrinogenI in the cytosol. Uroporphyrinogen I carboxy-lyase (EC 4.1.1.37), encoded by sp_P32395_P32395.

Genes: sp_P32395_P32395, sp_P32397_P32397